Path2Models BMID000000140601: genome-scale metabolic model of Thermodesulfobium narugense DSM 14796
Generated automatically from KEGG and MetaCyc with the SuBliMinaL Toolbox for the Path2Models project (PMID 24180668). The file also holds 1360 placeholder transport steps without genes, one for each metabolite, which are not listed.

The model has 1357 reactions, 2660 metabolites and 1003 genes. Metabolites by compartment: intracellular 1314, extracellular 1313, biomass 33.
The model assigns no subsystems; reactions are grouped by the KEGG pathway of their KEGG reaction, so a group may be only a fragment of its pathway. Arrows are two-way because the pipeline did not curate directions.

Subsystems (reactions, genes):
- Reactions with no subsystem: 511, 322
- Purine metabolism: 88, 74
- Pyrimidine metabolism: 60, 53
- Arginine and proline metabolism: 44, 55
- Fatty acid biosynthesis: 43, 10
- Glycolysis / Gluconeogenesis: 40, 77
- Pyruvate metabolism: 37, 60
- Phenylalanine, tyrosine and tryptophan biosynthesis: 30, 36
- Glycine, serine and threonine metabolism: 29, 42
- Methane metabolism: 27, 68
- Alanine, aspartate and glutamate metabolism: 27, 40
- Aminoacyl-tRNA biosynthesis: 27, 50
- Glyoxylate and dicarboxylate metabolism: 25, 41
- Valine, leucine and isoleucine biosynthesis: 25, 26
- Citrate cycle (TCA cycle): 24, 40
- Carbon fixation pathways in prokaryotes: 24, 73
- One carbon pool by folate: 24, 20
- Cysteine and methionine metabolism: 24, 27
- Carbon fixation in photosynthetic organisms: 23, 41
- Folate biosynthesis: 23, 23
- Amino sugar and nucleotide sugar metabolism: 22, 28
- Nicotinate and nicotinamide metabolism: 21, 17
- Lysine biosynthesis: 20, 27
- Pantothenate and CoA biosynthesis: 19, 26
- Pentose phosphate pathway: 18, 31
- Nitrogen metabolism: 18, 33
- Terpenoid backbone biosynthesis: 18, 21
- Biotin metabolism: 18, 15
- Fructose and mannose metabolism: 15, 19
- Peptidoglycan biosynthesis: 15, 20
- Lipopolysaccharide biosynthesis: 15, 20
- Ubiquinone and other terpenoid-quinone biosynthesis: 14, 9
- Porphyrin and chlorophyll metabolism: 14, 22
- Valine, leucine and isoleucine degradation: 13, 21
- Glutathione metabolism: 12, 7
- Histidine metabolism: 11, 18
- Glycerophospholipid metabolism: 11, 13
- Riboflavin metabolism: 11, 15
- Butanoate metabolism: 10, 19
- Galactose metabolism: 9, 6
- Propanoate metabolism: 9, 15
- Sulfur metabolism: 9, 12
- Thiamine metabolism: 9, 12
- Vitamin B6 metabolism: 9, 8
- Phenylalanine metabolism: 8, 12
- Selenocompound metabolism: 8, 11
- Glycerolipid metabolism: 7, 11
- Streptomycin biosynthesis: 7, 14
- Starch and sucrose metabolism: 6, 7
- Cyanoamino acid metabolism: 6, 8
- D-Glutamine and D-glutamate metabolism: 6, 17
- Tyrosine metabolism: 6, 5
- Inositol phosphate metabolism: 5, 6
- Biosynthesis of unsaturated fatty acids: 5, 4
- C5-Branched dibasic acid metabolism: 5, 12
- Taurine and hypotaurine metabolism: 4, 5
- Polyketide sugar unit biosynthesis: 4, 9
- Chloroalkane and chloroalkene degradation: 4, 3
- Lipoic acid metabolism: 4, 2
- Benzoate degradation: 4, 4
- Pentose and glucuronate interconversions: 3, 6
- Glucosinolate biosynthesis: 3, 2
- beta-Alanine metabolism: 3, 7
- Polycyclic aromatic hydrocarbon degradation: 3, 1
- Retinol metabolism: 3, 2
- Tryptophan metabolism: 3, 2
- Novobiocin biosynthesis: 2, 4
- Isoquinoline alkaloid biosynthesis: 2, 2
- Tropane, piperidine and pyridine alkaloid biosynthesis: 2, 2
- D-Alanine metabolism: 2, 4
- Butirosin and neomycin biosynthesis: 2, 6
- Naphthalene degradation: 2, 1
- Aminobenzoate degradation: 2, 2
- Nitrotoluene degradation: 2, 9
- Primary bile acid biosynthesis: 2, 2
- Sphingolipid metabolism: 2, 1
- Xylene degradation: 2, 3
- Dioxin degradation: 2, 3
- Phosphonate and phosphinate metabolism: 2, 1
- Fatty acid degradation: 2, 4
- Lysine degradation: 1, 1
- Benzoxazinoid biosynthesis: 1, 3
- Biosynthesis of vancomycin group antibiotics: 1, 2
- Tetracycline biosynthesis: 1, 4
- Aflatoxin biosynthesis: 1, 4
- Arachidonic acid metabolism: 1, 2
- Zeatin biosynthesis: 1, 1
- Biosynthesis of ansamycins: 1, 4
- Bisphenol degradation: 1, 1
- Ascorbate and aldarate metabolism: 1, 2
- Atrazine degradation: 1, 1

Biomass reaction BIOMASS_REACTION: glycine + L-tyrosine zwitterion + L-aspartate(1-) + L-lysinium(1+) + L-threonine zwitterion + L-isoleucine zwitterion + L-leucine zwitterion + L-valine zwitterion + L-argininium(1+) + L-asparagine zwitterion + glutamate(1-) + L-glutamine zwitterion + L-proline + L-histidine zwitterion + L-alanine zwitterion + L-serine + L-cysteine zwitterion + L-methionine zwitterion + L-phenylalanine + L-tryptophan zwitterion + AMP + GMP(3-) + CMP + UMP(2-) + dAMP + dGMP(2-) + dCMP(2-) + dTMP + glycogen + ATP => ADP + phosphate + biomass